NP_bin_45_pep (JianfengLiu1/Biohydrogen_GEMs_iMeta): Nucleotide Metabolism
Organism: an organism or community that the file does not name
4 reactions and 2 genes.
The model file names no subsystems; reactions are grouped by the subsystem or pathway that their identifiers have in BiGG, VMH, KEGG or MetaCyc, so a group may be only a fragment of its pathway.

- AMP + Inorganic triphosphate <=> ADP + Diphosphate in the cytosol. Adenylate kinase (Inorganic triphosphate) (EC 2.7.4.3), encoded by NP_bin_45_GM000147. MetaNetX MNXR95451.
- 5-amino-1-(5-phospho-D-ribosyl)imidazole + ATP + Bicarbonate => 5-amino-1-(5-phospho-D-ribosyl)imidazole-4-carboxylate + ADP + H+ + Phosphate in the cytosol. NCAIR synthetase and NCAIR mutase, no gene assigned.
- ATP + Ammonium + UTP => ADP + CTP + 2 H+ + Phosphate in the cytosol. CTP synthase  NH3 (EC 6.3.4.2), encoded by NP_bin_45_GM000324. Rhea 16597, 16598; KEGG R00571; MetaNetX MNXR96944.
- Phosphate + Uridine => Alpha-D-Ribose 1-phosphate + Uracil in the cytosol. Pyrimidine-nucleoside phosphorylase (uracil), no gene assigned.